PWY-8425 in an organism or community that the file does not name
Subsystem of L_acidophilus_NCFM (cumbof/muODE), a genome-scale metabolic model of an organism or community that the file does not name. It holds 20 reactions and 1 gene.

1. Succinyl-CoA:acetyl-CoA C-acyltransferase, EC 2.3.1.16, 2.3.1.9
   CoA + 3-Oxoadipyl-CoA -> Acetyl-CoA + Succinyl-CoA  (cytosol)
   Genes: NC_006814_3_598
   KEGG R00829; MetaNetX MNXR94967

2. Acetyl-CoA:acetyl-CoA C-acetyltransferase, EC 2.3.1.16, 2.3.1.9
   2 Acetyl-CoA <-> CoA + Acetoacetyl-CoA  (cytosol)
   Genes: NC_006814_3_598
   KEGG R00238; MetaNetX MNXR95194

3. acetyl-CoA:propanoyl-CoA 2-C-acetyltransferase, EC 2.3.1.16, 2.3.1.9
   Acetyl-CoA + Propionyl-CoA <-> CoA + 2-Methylacetoacetyl-CoA  (cytosol)
   Genes: NC_006814_3_598
   KEGG R00927; MetaNetX MNXR95195

4. butanoyl-CoA:acetyl-CoA C-butanoyltransferase, EC 2.3.1.16, 2.3.1.9
   Acetyl-CoA + Butyryl-CoA <-> CoA + 3-Oxohexanoyl-CoA  (cytosol)
   Genes: NC_006814_3_598
   KEGG R01177; MetaNetX MNXR95196

5. Octanoyl-CoA:acetyl-CoA C-acyltransferase, EC 2.3.1.16, 2.3.1.9
   Acetyl-CoA + Octanoyl-CoA <-> CoA + 3-Oxodecanoyl-CoA  (cytosol)
   Genes: NC_006814_3_598
   KEGG R03778; MetaNetX MNXR95198

6. myristoyl-CoA:acetylCoA C-myristoyltransferase, EC 2.3.1.16, 2.3.1.9
   Acetyl-CoA + Myristoyl-CoA <-> CoA + 3-Oxopalmitoyl-CoA  (cytosol)
   Genes: NC_006814_3_598
   KEGG R03991; MetaNetX MNXR95203

7. Decanoyl-CoA:acetyl-CoA C-acyltransferase, EC 2.3.1.16, 2.3.1.9
   Acetyl-CoA + Decanoyl-CoA <-> CoA + 3-Oxododecanoyl-CoA  (cytosol)
   Genes: NC_006814_3_598
   KEGG R04742; MetaNetX MNXR95200

8. Hexanoyl-CoA:acetyl-CoA C-acyltransferase, EC 2.3.1.16, 2.3.1.9
   Acetyl-CoA + Hexanoyl-CoA <-> CoA + 3-Oxooctanoyl-CoA  (cytosol)
   Genes: NC_006814_3_598
   KEGG R04747; MetaNetX MNXR109092

9. rxn03796, EC 2.3.1.16, 2.3.1.9
   CoA + Benzoyl acetyl-CoA <-> H+ + Acetyl-CoA + Benzoyl-CoA  (cytosol)
   Genes: NC_006814_3_598
   KEGG R05506; MetaNetX MNXR109642

10. Acyl-CoA:acetyl-CoA C-acyltransferase, EC 2.3.1.16, 2.3.1.9
   Acetyl-CoA + Acyl-CoA <-> CoA + 3-Oxoacyl-CoA  (cytosol)
   Genes: NC_006814_3_598
   KEGG R00391; MetaNetX MNXR100928

11. Lauroyl-CoA:acetyl-CoA C-acyltransferase, EC 2.3.1.16, 2.3.1.9
   Acetyl-CoA + Lauroyl-CoA <-> CoA + 3-Oxotetradecanoyl-CoA  (cytosol)
   Genes: NC_006814_3_598
   KEGG R03858; MetaNetX MNXR95201

12. rxn07681, EC 2.3.1.16, 2.3.1.9
   Acetyl-CoA + OPC6-CoA <-> CoA + 3-Oxo-OPC8-CoA  (cytosol)
   Genes: NC_006814_3_598
   KEGG R07891; MetaNetX MNXR111474

13. rxn07685, EC 2.3.1.16, 2.3.1.9
   Acetyl-CoA + OPC4-CoA <-> CoA + 3-Oxo-OPC6-CoA  (cytosol)
   Genes: NC_006814_3_598
   KEGG R07895; MetaNetX MNXR111478

14. rxn07689, EC 2.3.1.16, 2.3.1.9
   Acetyl-CoA + (+)-7-Isojasmonic acid CoA <-> CoA + 3-Oxo-OPC4-CoA  (cytosol)
   Genes: NC_006814_3_598
   KEGG R07899; MetaNetX MNXR111482

15. rxn07727, EC 2.3.1.16, 2.3.1.9
   Acetyl-CoA + (4Z,7Z,10Z,13Z,16Z,19Z)-Docosahexaenoyl-CoA <-> CoA + (6Z,9Z,12Z,15Z,18Z,21Z)-3-Oxotetracosahexa-6,9,12,15,18,21-enoyl-CoA  (cytosol)
   Genes: NC_006814_3_598
   KEGG R07937; MetaNetX MNXR111520

16. rxn07743, EC 2.3.1.16, 2.3.1.9
   Acetyl-CoA + (4Z,7Z,10Z,13Z,16Z)-Docosapentaenoyl-CoA <-> CoA + (6Z,9Z,12Z,15Z,18Z)-3-Oxotetracosapenta-6,9,12,15,18-enoyl-CoA  (cytosol)
   Genes: NC_006814_3_598
   KEGG R07953; MetaNetX MNXR111536

17. 7-methyl-3-oxo-6-octenoyl-CoA:acetyl-CoA C-acyltransferase, EC 2.3.1.16, 2.3.1.9
   CoA + 7-Methyl-3-oxo-6-octenoyl-CoA <-> Acetyl-CoA + 5-Methylhex-4-enoyl-CoA  (cytosol)
   Genes: NC_006814_3_598
   KEGG R08091; MetaNetX MNXR111670

18. 3-methylcrotonyl-CoA:acetyl-CoA C-acyltransferase, EC 2.3.1.16, 2.3.1.9
   CoA + 5-Methyl-3-oxo-4-hexenoyl-CoA <-> H+ + Acetyl-CoA + Dimethylacryloyl-CoA  (cytosol)
   Genes: NC_006814_3_598
   KEGG R08095; MetaNetX MNXR111674

19. acetyl-CoA C-acyltransferase, putative / 3-ketoacyl-CoA thiolase, putative, EC 2.3.1.16, 2.3.1.9
   CoA + 3alpha,7alpha-Dihydroxy-5beta-24-oxocholestanoyl-CoA -> Propionyl-CoA + Chenodeoxyglycocholoyl-CoA  (cytosol)
   Genes: NC_006814_3_598

20. 3-ketoacyl-CoA thiolase, EC 2.3.1.16, 2.3.1.9
   CoA + 3-Oxostearoyl-CoA -> H+ + Acetyl-CoA + Palmitoyl-CoA  (cytosol)
   Genes: NC_006814_3_598